Threonine and Lysine Metabolism in an organism or community that the file does not name
Subsystem of 709_or_mb1_mdr_rdr_dp_mb2_lib_bz_fix (emmaatlls/git_repository_emma), a genome-scale metabolic model of an organism or community that the file does not name. It holds 13 reactions and 23 genes.
The model file names no subsystems; reactions are grouped by the subsystem or pathway that their identifiers have in BiGG, VMH, KEGG or MetaCyc, so a group may be only a fragment of its pathway.

- L-Aspartate + ATP ⇌ 4-Phospho-L-aspartate + ADP in the cytosol. Aspartate kinase (EC 2.7.2.4), encoded by BFONLB_01986 or BFONLB_04105. Rhea 23776, 23777; KEGG R00480; MetaNetX MNXR96085.
- L-Aspartate 4-semialdehyde + NADP+ + Phosphate ⇌ 4-Phospho-L-aspartate + H+ + NADPH in the cytosol. Aspartate-semialdehyde dehydrogenase (EC 1.2.1.11), encoded by BFONLB_01985 or BFONLB_03550. Rhea 24284, 24285; KEGG R02291; MetaNetX MNXR96039.
- L-Homoserine + NADP+ ⇌ L-Aspartate 4-semialdehyde + H+ + NADPH in the cytosol. Homoserine dehydrogenase (NADPH) (EC 1.1.1.3), encoded by BFONLB_03357 or BFONLB_06035. Rhea 15761, 15762; KEGG R01775; MetaNetX MNXR100734.
- L-Aspartate 4-semialdehyde + Pyruvate → 2,3-Dihydrodipicolinate + 2 H2O + H+ in the cytosol. Dihydrodipicolinate synthase, encoded by BFONLB_01987 or BFONLB_03065. Rhea 14845, 14846; MetaNetX MNXR125801.
- 2,3-Dihydrodipicolinate + H+ + NADPH → NADP+ + 2,3,4,5-Tetrahydrodipicolinate in the cytosol. Dihydrodipicolinate reductase (NADPH) (EC 1.3.1.26), encoded by BFONLB_04333. MetaNetX MNXR134418.
- H2O + Succinyl-CoA + 2,3,4,5-Tetrahydrodipicolinate → CoA + N-Succinyl-2-L-amino-6-oxoheptanedioate in the cytosol. Tetrahydrodipicolinate succinylase (EC 2.3.1.117), encoded by BFONLB_06294. Rhea 17325, 17326; KEGG R04365; MetaNetX MNXR104806.
- 2-Oxoglutarate + N-Succinyl-LL-2,6-diaminoheptanedioate ⇌ L-Glutamate + N-Succinyl-2-L-amino-6-oxoheptanedioate in the cytosol. Succinyldiaminopimelate transaminase (EC 2.6.1.17), encoded by BFONLB_02895 or BFONLB_03001. Rhea 11960, 11961; KEGG R04475; MetaNetX MNXR104301.
- ATP + L-Homoserine → ADP + H+ + O-Phospho-L-homoserine in the cytosol. Homoserine kinase (EC 2.7.1.39), encoded by BFONLB_03101 or BFONLB_03955. Rhea 13985, 13986; KEGG R01771; MetaNetX MNXR100737.
- H2O + O-Phospho-L-homoserine → Phosphate + L-Threonine in the cytosol. Threonine synthase (EC 4.2.3.1), encoded by BFONLB_03956. Rhea 10840, 10841; KEGG R01466; MetaNetX MNXR104846.
- H2O + N-Succinyl-LL-2,6-diaminoheptanedioate → LL-2,6-Diaminoheptanedioate + Succinate in the cytosol. Succinyl-diaminopimelate desuccinylase (EC 3.5.1.18), encoded by BFONLB_01578 or BFONLB_03656 or BFONLB_06739. Rhea 22608, 22609; KEGG R02734; MetaNetX MNXR104300.
- LL-2,6-Diaminoheptanedioate ⇌ Meso-2,6-Diaminoheptanedioate in the cytosol. Diaminopimelate epimerase (EC 5.1.1.7), encoded by BFONLB_02520 or BFONLB_06485. Rhea 15393, 15394; KEGG R02735; MetaNetX MNXR97143.
- Meso-2,6-Diaminoheptanedioate + H+ → CO2 + L-Lysine in the cytosol. Diaminopimelate decarboxylase (EC 4.1.1.20), encoded by BFONLB_04446. Rhea 15101, 15102; KEGG R00451; MetaNetX MNXR97141.
- H+ + L-Lysine → 1,5-Diaminopentane + CO2 in the cytosol. Lysine decarboxylase (EC 4.1.1.18), encoded by BFONLB_05883 or BFONLB_06371. Rhea 22352, 22353; KEGG R00462; MetaNetX MNXR101256.

Genes: BFONLB_01985, BFONLB_03550, BFONLB_01986, BFONLB_04105, BFONLB_04446, BFONLB_02520, BFONLB_06485, BFONLB_04333, BFONLB_01987, BFONLB_03065, BFONLB_03357, BFONLB_06035, BFONLB_03101, BFONLB_03955, BFONLB_05883, BFONLB_06371, BFONLB_01578, BFONLB_03656, BFONLB_06739, BFONLB_02895, BFONLB_03001, BFONLB_06294, BFONLB_03956